One subsystem of The Consensus Genome-Scale Metabolic Model of Yeast (hongzhonglu/digital_cell_course), a genome-scale metabolic model of Saccharomyces cerevisiae S288C: 128 reactions and 19 genes.

reaction | equation | compartment | EC | gene rule | PMID
choline kinase | ATP + choline → ADP + choline phosphate + H+ | cytoplasm | 2.7.1.32 | CKI1 | 10329685
ethanolamine kinase | ATP + ethanolamine → ADP + H+ + O-phosphoethanolamine | cytoplasm | 2.7.1.32, 2.7.1.82 | EKI1 or CKI1 | 9506987
glycerol-3-phosphate dehydrogenase (fad) | FAD + glycerol 3-phosphate + H+ → dihydroxyacetone phosphate + FADH2 | mitochondrion | 1.1.5.3 | GUT2 | -
glycerol-3-phosphate dehydrogenase (NAD) | dihydroxyacetone phosphate + H+ + NADH → glycerol 3-phosphate + NAD | cytoplasm | 1.1.1.8 | GPD1 or GPD2 | 8196651
CDP-diacylglycerol synthase (1-16:0, 2-16:1), ER membrane | H+ + phosphatidate (1-16:0, 2-16:1) + CTP ⇌ diphosphate + CDP-diacylglycerol (1-16:0, 2-16:1) | endoplasmic reticulum membrane | 2.7.7.41 | CDS1 | 22345606
PS synthase (1-16:0, 2-16:1), ER membrane | CDP-diacylglycerol (1-16:0, 2-16:1) + L-serine → 2 H+ + CMP + phosphatidyl-L-serine (1-16:0, 2-16:1) | endoplasmic reticulum membrane | 2.7.8.8 | CHO1 | 22345606
CDP-diacylglycerol synthase (1-16:1, 2-16:1), ER membrane | H+ + phosphatidate (1-16:1, 2-16:1) + CTP ⇌ diphosphate + CDP-diacylglycerol (1-16:1, 2-16:1) | endoplasmic reticulum membrane | 2.7.7.41 | CDS1 | 22345606
PS synthase (1-16:1, 2-16:1), ER membrane | CDP-diacylglycerol (1-16:1, 2-16:1) + L-serine → 2 H+ + CMP + phosphatidyl-L-serine (1-16:1, 2-16:1) | endoplasmic reticulum membrane | 2.7.8.8 | CHO1 | 22345606
CDP-diacylglycerol synthase (1-18:0, 2-16:1), ER membrane | H+ + phosphatidate (1-18:0, 2-16:1) + CTP ⇌ diphosphate + CDP-diacylglycerol (1-18:0, 2-16:1) | endoplasmic reticulum membrane | 2.7.7.41 | CDS1 | 22345606
PS synthase (1-18:0, 2-16:1), ER membrane | CDP-diacylglycerol (1-18:0, 2-16:1) + L-serine → 2 H+ + CMP + phosphatidyl-L-serine (1-18:0, 2-16:1) | endoplasmic reticulum membrane | 2.7.8.8 | CHO1 | 22345606
CDP-diacylglycerol synthase (1-18:1, 2-16:1), ER membrane | H+ + phosphatidate (1-18:1, 2-16:1) + CTP ⇌ diphosphate + CDP-diacylglycerol (1-18:1, 2-16:1) | endoplasmic reticulum membrane | 2.7.7.41 | CDS1 | 22345606
PS synthase (1-18:1, 2-16:1), ER membrane | CDP-diacylglycerol (1-18:1, 2-16:1) + L-serine → 2 H+ + CMP + phosphatidyl-L-serine (1-18:1, 2-16:1) | endoplasmic reticulum membrane | 2.7.8.8 | CHO1 | 22345606
CDP-diacylglycerol synthase (1-16:0, 2-18:1), ER membrane | H+ + phosphatidate (1-16:0, 2-18:1) + CTP ⇌ diphosphate + CDP-diacylglycerol (1-16:0, 2-18:1) | endoplasmic reticulum membrane | 2.7.7.41 | CDS1 | 22345606
PS synthase (1-16:0, 2-18:1), ER membrane | CDP-diacylglycerol (1-16:0, 2-18:1) + L-serine → 2 H+ + CMP + phosphatidyl-L-serine (1-16:0, 2-18:1) | endoplasmic reticulum membrane | 2.7.8.8 | CHO1 | 22345606
CDP-diacylglycerol synthase (1-16:1, 2-18:1), ER membrane | H+ + phosphatidate (1-16:1, 2-18:1) + CTP ⇌ diphosphate + CDP-diacylglycerol (1-16:1, 2-18:1) | endoplasmic reticulum membrane | 2.7.7.41 | CDS1 | 22345606
PS synthase (1-16:1, 2-18:1), ER membrane | CDP-diacylglycerol (1-16:1, 2-18:1) + L-serine → 2 H+ + CMP + phosphatidyl-L-serine (1-16:1, 2-18:1) | endoplasmic reticulum membrane | 2.7.8.8 | CHO1 | 22345606
CDP-diacylglycerol synthase (1-18:0, 2-18:1), ER membrane | H+ + phosphatidate (1-18:0, 2-18:1) + CTP ⇌ diphosphate + CDP-diacylglycerol (1-18:0, 2-18:1) | endoplasmic reticulum membrane | 2.7.7.41 | CDS1 | 22345606
PS synthase (1-18:0, 2-18:1), ER membrane | CDP-diacylglycerol (1-18:0, 2-18:1) + L-serine → 2 H+ + CMP + phosphatidyl-L-serine (1-18:0, 2-18:1) | endoplasmic reticulum membrane | 2.7.8.8 | CHO1 | 22345606
CDP-diacylglycerol synthase (1-18:1, 2-18:1), ER membrane | H+ + phosphatidate (1-18:1, 2-18:1) + CTP ⇌ diphosphate + CDP-diacylglycerol (1-18:1, 2-18:1) | endoplasmic reticulum membrane | 2.7.7.41 | CDS1 | 22345606
PS synthase (1-18:1, 2-18:1), ER membrane | CDP-diacylglycerol (1-18:1, 2-18:1) + L-serine → 2 H+ + CMP + phosphatidyl-L-serine (1-18:1, 2-18:1) | endoplasmic reticulum membrane | 2.7.8.8 | CHO1 | 22345606
CDP-diacylglycerol synthase (1-16:0, 2-16:1), mitochondrial membrane | phosphatidate (1-16:0, 2-16:1) + CTP + H+ ⇌ diphosphate + CDP-diacylglycerol (1-16:0, 2-16:1) | mitochondrial membrane | 2.7.7.41 | CDS1 | 22345606
phosphatidylglycerolphosphate synthase (1-16:0, 2-16:1), mitochondrial membrane | CDP-diacylglycerol (1-16:0, 2-16:1) + glycerol 3-phosphate → CMP + 3-(3-sn-phosphatidyl)-sn-glycerol 1-phosphate (1-16:0, 2-16:1) | mitochondrial membrane | 2.7.8.5 | PGS1 | 22345606
CDP-diacylglycerol synthase (1-16:1, 2-16:1), mitochondrial membrane | CTP + H+ + phosphatidate (1-16:1, 2-16:1) ⇌ diphosphate + CDP-diacylglycerol (1-16:1, 2-16:1) | mitochondrial membrane | 2.7.7.41 | CDS1 | 22345606
phosphatidylglycerolphosphate synthase (1-16:1, 2-16:1), mitochondrial membrane | CDP-diacylglycerol (1-16:1, 2-16:1) + glycerol 3-phosphate → CMP + 3-(3-sn-phosphatidyl)-sn-glycerol 1-phosphate (1-16:1, 2-16:1) | mitochondrial membrane | 2.7.8.5 | PGS1 | 22345606
CDP-diacylglycerol synthase (1-18:0, 2-16:1), mitochondrial membrane | CTP + H+ + phosphatidate (1-18:0, 2-16:1) ⇌ diphosphate + CDP-diacylglycerol (1-18:0, 2-16:1) | mitochondrial membrane | 2.7.7.41 | CDS1 | 22345606
phosphatidylglycerolphosphate synthase (1-18:0, 2-16:1), mitochondrial membrane | CDP-diacylglycerol (1-18:0, 2-16:1) + glycerol 3-phosphate → CMP + 3-(3-sn-phosphatidyl)-sn-glycerol 1-phosphate (1-18:0, 2-16:1) | mitochondrial membrane | 2.7.8.5 | PGS1 | 22345606
CDP-diacylglycerol synthase (1-18:1, 2-16:1), mitochondrial membrane | CTP + H+ + phosphatidate (1-18:1, 2-16:1) ⇌ diphosphate + CDP-diacylglycerol (1-18:1, 2-16:1) | mitochondrial membrane | 2.7.7.41 | CDS1 | 22345606
phosphatidylglycerolphosphate synthase (1-18:1, 2-16:1), mitochondrial membrane | CDP-diacylglycerol (1-18:1, 2-16:1) + glycerol 3-phosphate → CMP + 3-(3-sn-phosphatidyl)-sn-glycerol 1-phosphate (1-18:1, 2-16:1) | mitochondrial membrane | 2.7.8.5 | PGS1 | 22345606
CDP-diacylglycerol synthase (1-16:0, 2-18:1), mitochondrial membrane | CTP + H+ + phosphatidate (1-16:0, 2-18:1) ⇌ diphosphate + CDP-diacylglycerol (1-16:0, 2-18:1) | mitochondrial membrane | 2.7.7.41 | CDS1 | 22345606
phosphatidylglycerolphosphate synthase (1-16:0, 2-18:1), mitochondrial membrane | CDP-diacylglycerol (1-16:0, 2-18:1) + glycerol 3-phosphate → CMP + 3-(3-sn-phosphatidyl)-sn-glycerol 1-phosphate (1-16:0, 2-18:1) | mitochondrial membrane | 2.7.8.5 | PGS1 | 22345606
CDP-diacylglycerol synthase (1-16:1, 2-18:1), mitochondrial membrane | CTP + H+ + phosphatidate (1-16:1, 2-18:1) ⇌ diphosphate + CDP-diacylglycerol (1-16:1, 2-18:1) | mitochondrial membrane | 2.7.7.41 | CDS1 | 22345606
phosphatidylglycerolphosphate synthase (1-16:1, 2-18:1), mitochondrial membrane | CDP-diacylglycerol (1-16:1, 2-18:1) + glycerol 3-phosphate → CMP + 3-(3-sn-phosphatidyl)-sn-glycerol 1-phosphate (1-16:1, 2-18:1) | mitochondrial membrane | 2.7.8.5 | PGS1 | 22345606
PS decarboxylase (1-16:0, 2-16:1), mitochondrial membrane | phosphatidyl-L-serine (1-16:0, 2-16:1) → CO2 + phosphatidylethanolamine (1-16:0, 2-16:1) | mitochondrial membrane | 4.1.1.65 | PSD1 | 22345606
PS decarboxylase (1-16:1, 2-16:1), mitochondrial membrane | phosphatidyl-L-serine (1-16:1, 2-16:1) → CO2 + phosphatidylethanolamine (1-16:1, 2-16:1) | mitochondrial membrane | 4.1.1.65 | PSD1 | 22345606
PS decarboxylase (1-18:0, 2-16:1), mitochondrial membrane | phosphatidyl-L-serine (1-18:0, 2-16:1) → CO2 + phosphatidylethanolamine (1-18:0, 2-16:1) | mitochondrial membrane | 4.1.1.65 | PSD1 | 22345606
PS decarboxylase (1-18:1, 2-16:1), mitochondrial membrane | phosphatidyl-L-serine (1-18:1, 2-16:1) → CO2 + phosphatidylethanolamine (1-18:1, 2-16:1) | mitochondrial membrane | 4.1.1.65 | PSD1 | 22345606
PS decarboxylase (1-16:0, 2-18:1), mitochondrial membrane | phosphatidyl-L-serine (1-16:0, 2-18:1) → CO2 + phosphatidylethanolamine (1-16:0, 2-18:1) | mitochondrial membrane | 4.1.1.65 | PSD1 | 22345606
PS decarboxylase (1-16:1, 2-18:1), mitochondrial membrane | phosphatidyl-L-serine (1-16:1, 2-18:1) → CO2 + phosphatidylethanolamine (1-16:1, 2-18:1) | mitochondrial membrane | 4.1.1.65 | PSD1 | 22345606
PS decarboxylase (1-18:0, 2-18:1), mitochondrial membrane | phosphatidyl-L-serine (1-18:0, 2-18:1) → CO2 + phosphatidylethanolamine (1-18:0, 2-18:1) | mitochondrial membrane | 4.1.1.65 | PSD1 | 22345606
PS decarboxylase (1-18:1, 2-18:1), mitochondrial membrane | phosphatidyl-L-serine (1-18:1, 2-18:1) → CO2 + phosphatidylethanolamine (1-18:1, 2-18:1) | mitochondrial membrane | 4.1.1.65 | PSD1 | 22345606
PS decarboxylase (1-16:0, 2-16:1), Golgi membrane | phosphatidyl-L-serine (1-16:0, 2-16:1) → CO2 + phosphatidylethanolamine (1-16:0, 2-16:1) | Golgi membrane | 4.1.1.65 | PSD2 | 22345606
PS decarboxylase (1-16:1, 2-16:1), Golgi membrane | phosphatidyl-L-serine (1-16:1, 2-16:1) → CO2 + phosphatidylethanolamine (1-16:1, 2-16:1) | Golgi membrane | 4.1.1.65 | PSD2 | 22345606
PS decarboxylase (1-18:0, 2-16:1), Golgi membrane | phosphatidyl-L-serine (1-18:0, 2-16:1) → CO2 + phosphatidylethanolamine (1-18:0, 2-16:1) | Golgi membrane | 4.1.1.65 | PSD2 | 22345606
PS decarboxylase (1-18:1, 2-16:1), Golgi membrane | phosphatidyl-L-serine (1-18:1, 2-16:1) → CO2 + phosphatidylethanolamine (1-18:1, 2-16:1) | Golgi membrane | 4.1.1.65 | PSD2 | 22345606
PS decarboxylase (1-16:0, 2-18:1), Golgi membrane | phosphatidyl-L-serine (1-16:0, 2-18:1) → CO2 + phosphatidylethanolamine (1-16:0, 2-18:1) | Golgi membrane | 4.1.1.65 | PSD2 | 22345606
PS decarboxylase (1-16:1, 2-18:1), Golgi membrane | phosphatidyl-L-serine (1-16:1, 2-18:1) → CO2 + phosphatidylethanolamine (1-16:1, 2-18:1) | Golgi membrane | 4.1.1.65 | PSD2 | 22345606
PS decarboxylase (1-18:0, 2-18:1), Golgi membrane | phosphatidyl-L-serine (1-18:0, 2-18:1) → CO2 + phosphatidylethanolamine (1-18:0, 2-18:1) | Golgi membrane | 4.1.1.65 | PSD2 | 22345606
PS decarboxylase (1-18:1, 2-18:1), Golgi membrane | phosphatidyl-L-serine (1-18:1, 2-18:1) → CO2 + phosphatidylethanolamine (1-18:1, 2-18:1) | Golgi membrane | 4.1.1.65 | PSD2 | 22345606
PS decarboxylase (1-16:0, 2-16:1), vacuolar membrane | phosphatidyl-L-serine (1-16:0, 2-16:1) → CO2 + phosphatidylethanolamine (1-16:0, 2-16:1) | vacuolar membrane | 4.1.1.65 | PSD2 | 22345606
PS decarboxylase (1-16:1, 2-16:1), vacuolar membrane | phosphatidyl-L-serine (1-16:1, 2-16:1) → CO2 + phosphatidylethanolamine (1-16:1, 2-16:1) | vacuolar membrane | 4.1.1.65 | PSD2 | 22345606
PS decarboxylase (1-18:0, 2-16:1), vacuolar membrane | phosphatidyl-L-serine (1-18:0, 2-16:1) → CO2 + phosphatidylethanolamine (1-18:0, 2-16:1) | vacuolar membrane | 4.1.1.65 | PSD2 | 22345606
PS decarboxylase (1-18:1, 2-16:1), vacuolar membrane | phosphatidyl-L-serine (1-18:1, 2-16:1) → CO2 + phosphatidylethanolamine (1-18:1, 2-16:1) | vacuolar membrane | 4.1.1.65 | PSD2 | 22345606
PS decarboxylase (1-16:0, 2-18:1), vacuolar membrane | phosphatidyl-L-serine (1-16:0, 2-18:1) → CO2 + phosphatidylethanolamine (1-16:0, 2-18:1) | vacuolar membrane | 4.1.1.65 | PSD2 | 22345606
PS decarboxylase (1-16:1, 2-18:1), vacuolar membrane | phosphatidyl-L-serine (1-16:1, 2-18:1) → CO2 + phosphatidylethanolamine (1-16:1, 2-18:1) | vacuolar membrane | 4.1.1.65 | PSD2 | 22345606
PS decarboxylase (1-18:0, 2-18:1), vacuolar membrane | phosphatidyl-L-serine (1-18:0, 2-18:1) → CO2 + phosphatidylethanolamine (1-18:0, 2-18:1) | vacuolar membrane | 4.1.1.65 | PSD2 | 22345606
PS decarboxylase (1-18:1, 2-18:1), vacuolar membrane | phosphatidyl-L-serine (1-18:1, 2-18:1) → CO2 + phosphatidylethanolamine (1-18:1, 2-18:1) | vacuolar membrane | 4.1.1.65 | PSD2 | 22345606
ethanolaminephosphotransferase (1-16:0, 2-16:1), ER membrane | diglyceride (1-16:0, 2-16:1) + CDP-ethanolamine → H+ + CMP + phosphatidylethanolamine (1-16:0, 2-16:1) | endoplasmic reticulum membrane | 2.7.8.1, 2.7.8.2 | EPT1 | 22345606
PE methyltransferase (1-16:0, 2-16:1), ER membrane | phosphatidylethanolamine (1-16:0, 2-16:1) + S-adenosyl-L-methionine → H+ + S-adenosyl-L-homocysteine + phosphatidyl-N-methylethanolamine (1-16:0, 2-16:1) | endoplasmic reticulum membrane | 2.1.1.17, 2.1.1.71 | CHO2 or OPI3 | 22345606
phosphatidyl-N-methylethanolamine methyltransferase (1-16:0, 2-16:1), ER membrane | S-adenosyl-L-methionine + phosphatidyl-N-methylethanolamine (1-16:0, 2-16:1) → H+ + S-adenosyl-L-homocysteine + phosphatidyl-N,N-dimethylethanolamine (1-16:0, 2-16:1) | endoplasmic reticulum membrane | 2.1.1.17, 2.1.1.71 | OPI3 | 22345606
phosphatidyl-N,N-dimethylethanolamine methyltransferase (1-16:0, 2-16:1), ER membrane | S-adenosyl-L-methionine + phosphatidyl-N,N-dimethylethanolamine (1-16:0, 2-16:1) → H+ + S-adenosyl-L-homocysteine + phosphatidylcholine (1-16:0, 2-16:1) | endoplasmic reticulum membrane | 2.1.1.17, 2.1.1.71 | OPI3 | 22345606
ethanolaminephosphotransferase (1-16:1, 2-16:1), ER membrane | diglyceride (1-16:1, 2-16:1) + CDP-ethanolamine → H+ + CMP + phosphatidylethanolamine (1-16:1, 2-16:1) | endoplasmic reticulum membrane | 2.7.8.1, 2.7.8.2 | EPT1 | 22345606
PE methyltransferase (1-16:1, 2-16:1), ER membrane | S-adenosyl-L-methionine + phosphatidylethanolamine (1-16:1, 2-16:1) → H+ + S-adenosyl-L-homocysteine + phosphatidyl-N-methylethanolamine (1-16:1, 2-16:1) | endoplasmic reticulum membrane | 2.1.1.17, 2.1.1.71 | CHO2 or OPI3 | 22345606
ethanolaminephosphotransferase (1-18:0, 2-16:1), ER membrane | diglyceride (1-18:0, 2-16:1) + CDP-ethanolamine → H+ + CMP + phosphatidylethanolamine (1-18:0, 2-16:1) | endoplasmic reticulum membrane | 2.7.8.1, 2.7.8.2 | EPT1 | 22345606
PE methyltransferase (1-18:0, 2-16:1), ER membrane | S-adenosyl-L-methionine + phosphatidylethanolamine (1-18:0, 2-16:1) → H+ + S-adenosyl-L-homocysteine + phosphatidyl-N-methylethanolamine (1-18:0, 2-16:1) | endoplasmic reticulum membrane | 2.1.1.17, 2.1.1.71 | CHO2 or OPI3 | 22345606
ethanolaminephosphotransferase (1-18:1, 2-16:1), ER membrane | diglyceride (1-18:1, 2-16:1) + CDP-ethanolamine → H+ + CMP + phosphatidylethanolamine (1-18:1, 2-16:1) | endoplasmic reticulum membrane | 2.7.8.1, 2.7.8.2 | EPT1 | 22345606
PE methyltransferase (1-18:1, 2-16:1), ER membrane | S-adenosyl-L-methionine + phosphatidylethanolamine (1-18:1, 2-16:1) → H+ + S-adenosyl-L-homocysteine + phosphatidyl-N-methylethanolamine (1-18:1, 2-16:1) | endoplasmic reticulum membrane | 2.1.1.17, 2.1.1.71 | CHO2 or OPI3 | 22345606
ethanolaminephosphotransferase (1-16:0, 2-18:1), ER membrane | diglyceride (1-16:0, 2-18:1) + CDP-ethanolamine → H+ + CMP + phosphatidylethanolamine (1-16:0, 2-18:1) | endoplasmic reticulum membrane | 2.7.8.1, 2.7.8.2 | EPT1 | 22345606
PE methyltransferase (1-16:0, 2-18:1), ER membrane | S-adenosyl-L-methionine + phosphatidylethanolamine (1-16:0, 2-18:1) → H+ + S-adenosyl-L-homocysteine + phosphatidyl-N-methylethanolamine (1-16:0, 2-18:1) | endoplasmic reticulum membrane | 2.1.1.17, 2.1.1.71 | CHO2 or OPI3 | 22345606
phosphatidyl-N-methylethanolamine methyltransferase (1-16:0, 2-18:1), ER membrane | S-adenosyl-L-methionine + phosphatidyl-N-methylethanolamine (1-16:0, 2-18:1) → H+ + S-adenosyl-L-homocysteine + phosphatidyl-N,N-dimethylethanolamine (1-16:0, 2-18:1) | endoplasmic reticulum membrane | 2.1.1.17, 2.1.1.71 | OPI3 | 22345606
phosphatidyl-N,N-dimethylethanolamine methyltransferase (1-16:0, 2-18:1), ER membrane | S-adenosyl-L-methionine + phosphatidyl-N,N-dimethylethanolamine (1-16:0, 2-18:1) → H+ + S-adenosyl-L-homocysteine + phosphatidylcholine (1-16:0, 2-18:1) | endoplasmic reticulum membrane | 2.1.1.17, 2.1.1.71 | OPI3 | 22345606
ethanolaminephosphotransferase (1-16:1, 2-18:1), ER membrane | diglyceride (1-16:1, 2-18:1) + CDP-ethanolamine → H+ + CMP + phosphatidylethanolamine (1-16:1, 2-18:1) | endoplasmic reticulum membrane | 2.7.8.1, 2.7.8.2 | EPT1 | 22345606
PE methyltransferase (1-16:1, 2-18:1), ER membrane | S-adenosyl-L-methionine + phosphatidylethanolamine (1-16:1, 2-18:1) → H+ + S-adenosyl-L-homocysteine + phosphatidyl-N-methylethanolamine (1-16:1, 2-18:1) | endoplasmic reticulum membrane | 2.1.1.17, 2.1.1.71 | CHO2 or OPI3 | 22345606
phosphatidyl-N-methylethanolamine methyltransferase (1-16:1, 2-18:1), ER membrane | S-adenosyl-L-methionine + phosphatidyl-N-methylethanolamine (1-16:1, 2-18:1) → H+ + S-adenosyl-L-homocysteine + phosphatidyl-N,N-dimethylethanolamine (1-16:1, 2-18:1) | endoplasmic reticulum membrane | 2.1.1.17, 2.1.1.71 | OPI3 | 22345606
phosphatidyl-N,N-dimethylethanolamine methyltransferase (1-16:1, 2-18:1), ER membrane | S-adenosyl-L-methionine + phosphatidyl-N,N-dimethylethanolamine (1-16:1, 2-18:1) → H+ + S-adenosyl-L-homocysteine + phosphatidylcholine (1-16:1, 2-18:1) | endoplasmic reticulum membrane | 2.1.1.17, 2.1.1.71 | OPI3 | 22345606
ethanolaminephosphotransferase (1-18:0, 2-18:1), ER membrane | diglyceride (1-18:0, 2-18:1) + CDP-ethanolamine → H+ + CMP + phosphatidylethanolamine (1-18:0, 2-18:1) | endoplasmic reticulum membrane | 2.7.8.1, 2.7.8.2 | EPT1 | 22345606
PE methyltransferase (1-18:0, 2-18:1), ER membrane | S-adenosyl-L-methionine + phosphatidylethanolamine (1-18:0, 2-18:1) → H+ + S-adenosyl-L-homocysteine + phosphatidyl-N-methylethanolamine (1-18:0, 2-18:1) | endoplasmic reticulum membrane | 2.1.1.17, 2.1.1.71 | CHO2 or OPI3 | 22345606
phosphatidyl-N-methylethanolamine methyltransferase (1-18:0, 2-18:1), ER membrane | S-adenosyl-L-methionine + phosphatidyl-N-methylethanolamine (1-18:0, 2-18:1) → H+ + S-adenosyl-L-homocysteine + phosphatidyl-N,N-dimethylethanolamine (1-18:0, 2-18:1) | endoplasmic reticulum membrane | 2.1.1.17, 2.1.1.71 | OPI3 | 22345606
phosphatidyl-N,N-dimethylethanolamine methyltransferase (1-18:0, 2-18:1), ER membrane | S-adenosyl-L-methionine + phosphatidyl-N,N-dimethylethanolamine (1-18:0, 2-18:1) → H+ + S-adenosyl-L-homocysteine + phosphatidylcholine (1-18:0, 2-18:1) | endoplasmic reticulum membrane | 2.1.1.17, 2.1.1.71 | OPI3 | 22345606
ethanolaminephosphotransferase (1-18:1, 2-18:1), ER membrane | diglyceride (1-18:1, 2-18:1) + CDP-ethanolamine → H+ + CMP + phosphatidylethanolamine (1-18:1, 2-18:1) | endoplasmic reticulum membrane | 2.7.8.1, 2.7.8.2 | EPT1 | 22345606
PE methyltransferase (1-18:1, 2-18:1), ER membrane | S-adenosyl-L-methionine + phosphatidylethanolamine (1-18:1, 2-18:1) → H+ + S-adenosyl-L-homocysteine + phosphatidyl-N-methylethanolamine (1-18:1, 2-18:1) | endoplasmic reticulum membrane | 2.1.1.17, 2.1.1.71 | CHO2 or OPI3 | 22345606
cholinephosphotransferase (1-16:0, 2-16:1), ER membrane | diglyceride (1-16:0, 2-16:1) + CDP-choline → H+ + CMP + phosphatidylcholine (1-16:0, 2-16:1) | endoplasmic reticulum membrane | 2.7.8.1, 2.7.8.2 | EPT1 or CPT1 | 22345606
cholinephosphotransferase (1-16:1, 2-16:1), ER membrane | diglyceride (1-16:1, 2-16:1) + CDP-choline → H+ + CMP + phosphatidylcholine (1-16:1, 2-16:1) | endoplasmic reticulum membrane | 2.7.8.1, 2.7.8.2 | EPT1 or CPT1 | 22345606
cholinephosphotransferase (1-18:0, 2-16:1), ER membrane | diglyceride (1-18:0, 2-16:1) + CDP-choline → H+ + CMP + phosphatidylcholine (1-18:0, 2-16:1) | endoplasmic reticulum membrane | 2.7.8.1, 2.7.8.2 | EPT1 or CPT1 | 22345606
cholinephosphotransferase (1-18:1, 2-16:1), ER membrane | diglyceride (1-18:1, 2-16:1) + CDP-choline → H+ + CMP + phosphatidylcholine (1-18:1, 2-16:1) | endoplasmic reticulum membrane | 2.7.8.1, 2.7.8.2 | EPT1 or CPT1 | 22345606
cholinephosphotransferase (1-16:0, 2-18:1), ER membrane | diglyceride (1-16:0, 2-18:1) + CDP-choline → H+ + CMP + phosphatidylcholine (1-16:0, 2-18:1) | endoplasmic reticulum membrane | 2.7.8.1, 2.7.8.2 | EPT1 or CPT1 | 22345606
cholinephosphotransferase (1-16:1, 2-18:1), ER membrane | diglyceride (1-16:1, 2-18:1) + CDP-choline → H+ + CMP + phosphatidylcholine (1-16:1, 2-18:1) | endoplasmic reticulum membrane | 2.7.8.1, 2.7.8.2 | EPT1 or CPT1 | 22345606
cholinephosphotransferase (1-18:0, 2-18:1), ER membrane | diglyceride (1-18:0, 2-18:1) + CDP-choline → H+ + CMP + phosphatidylcholine (1-18:0, 2-18:1) | endoplasmic reticulum membrane | 2.7.8.1, 2.7.8.2 | EPT1 or CPT1 | 22345606
cholinephosphotransferase (1-18:1, 2-18:1), ER membrane | diglyceride (1-18:1, 2-18:1) + CDP-choline → H+ + CMP + phosphatidylcholine (1-18:1, 2-18:1) | endoplasmic reticulum membrane | 2.7.8.1, 2.7.8.2 | EPT1 or CPT1 | 22345606
lysoPC acyltransferase (1-16:0, 2-16:1), mitochondrial membrane | 1-acylglycerophosphocholine (16:0) + palmitoleoyl-CoA(4-) → phosphatidylcholine (1-16:0, 2-16:1) + CoA | mitochondrial membrane | - | - | -
lysoPC acyltransferase (1-16:0, 2-18:1), mitochondrial membrane | 1-acylglycerophosphocholine (16:0) + oleoyl-CoA → phosphatidylcholine (1-16:0, 2-18:1) + CoA | mitochondrial membrane | - | - | -
lysoPC acyltransferase (1-16:1, 2-16:1), mitochondrial membrane | 1-acylglycerophosphocholine (16:1) + palmitoleoyl-CoA(4-) → phosphatidylcholine (1-16:1, 2-16:1) + CoA | mitochondrial membrane | - | - | -
lysoPC acyltransferase (1-16:1, 2-18:1), mitochondrial membrane | 1-acylglycerophosphocholine (16:1) + oleoyl-CoA → phosphatidylcholine (1-16:1, 2-18:1) + CoA | mitochondrial membrane | - | - | -
lysoPC acyltransferase (1-18:0, 2-16:1), mitochondrial membrane | 1-acylglycerophosphocholine (18:0) + palmitoleoyl-CoA(4-) → phosphatidylcholine (1-18:0, 2-16:1) + CoA | mitochondrial membrane | - | - | -
lysoPC acyltransferase (1-18:0, 2-18:1), mitochondrial membrane | 1-acylglycerophosphocholine (18:0) + oleoyl-CoA → phosphatidylcholine (1-18:0, 2-18:1) + CoA | mitochondrial membrane | - | - | -
lysoPC acyltransferase (1-18:1, 2-16:1), mitochondrial membrane | 1-acylglycerophosphocholine (18:1) + palmitoleoyl-CoA(4-) → phosphatidylcholine (1-18:1, 2-16:1) + CoA | mitochondrial membrane | - | - | -
lysoPC acyltransferase (1-18:1, 2-18:1), mitochondrial membrane | 1-acylglycerophosphocholine (18:1) + oleoyl-CoA → phosphatidylcholine (1-18:1, 2-18:1) + CoA | mitochondrial membrane | - | - | -
PE phospholipase B (1-18:1, 2-16:1), cell envelope | H2O + phosphatidylethanolamine (1-18:1, 2-16:1) → H+ + palmitoleate + 1-acylglycerophosphoethanolamine (18:1) | cell envelope | 3.1.1.5 | PLB2 or PLB1 | 22345606
PS phospholipase B (1-16:0, 2-16:1), cell envelope | H2O + phosphatidyl-L-serine (1-16:0, 2-16:1) → H+ + palmitoleate + 1-acylglycerophosphoserine (16:0) | cell envelope | 3.1.1.5 | PLB2 or PLB3 | 22345606
LPS phospholipase B (16:0), cell envelope | H2O + 1-acylglycerophosphoserine (16:0) → H+ + palmitate + sn-glycero-3-phosphoserine | cell envelope | 3.1.1.5 | PLB2 or PLB3 | 22345606
PS phospholipase B (1-16:1, 2-16:1), cell envelope | H2O + phosphatidyl-L-serine (1-16:1, 2-16:1) → H+ + palmitoleate + 1-acylglycerophosphoserine (16:1) | cell envelope | 3.1.1.5 | PLB2 or PLB3 | 22345606
LPS phospholipase B (16:1), cell envelope | H2O + 1-acylglycerophosphoserine (16:1) → H+ + palmitoleate + sn-glycero-3-phosphoserine | cell envelope | 3.1.1.5 | PLB2 or PLB3 | 22345606
PS phospholipase B (1-18:0, 2-16:1), cell envelope | H2O + phosphatidyl-L-serine (1-18:0, 2-16:1) → H+ + palmitoleate + 1-acylglycerophosphoserine (18:0) | cell envelope | 3.1.1.5 | PLB2 or PLB3 | 22345606
LPS phospholipase B (18:0), cell envelope | H2O + 1-acylglycerophosphoserine (18:0) → H+ + stearate + sn-glycero-3-phosphoserine | cell envelope | 3.1.1.5 | PLB2 or PLB3 | 22345606
PS phospholipase B (1-18:1, 2-16:1), cell envelope | H2O + phosphatidyl-L-serine (1-18:1, 2-16:1) → H+ + palmitoleate + 1-acylglycerophosphoserine (18:1) | cell envelope | 3.1.1.5 | PLB2 or PLB3 | 22345606
LPS phospholipase B (18:1), cell envelope | H2O + 1-acylglycerophosphoserine (18:1) → H+ + oleate + sn-glycero-3-phosphoserine | cell envelope | 3.1.1.5 | PLB2 or PLB3 | 22345606
PS phospholipase B (1-16:0, 2-18:1), cell envelope | H2O + phosphatidyl-L-serine (1-16:0, 2-18:1) → H+ + oleate + 1-acylglycerophosphoserine (16:0) | cell envelope | 3.1.1.5 | PLB2 or PLB3 | 22345606
PS phospholipase B (1-16:1, 2-18:1), cell envelope | H2O + phosphatidyl-L-serine (1-16:1, 2-18:1) → H+ + oleate + 1-acylglycerophosphoserine (16:1) | cell envelope | 3.1.1.5 | PLB2 or PLB3 | 22345606
PS phospholipase B (1-18:0, 2-18:1), cell envelope | H2O + phosphatidyl-L-serine (1-18:0, 2-18:1) → H+ + oleate + 1-acylglycerophosphoserine (18:0) | cell envelope | 3.1.1.5 | PLB2 or PLB3 | 22345606
PS phospholipase B (1-18:1, 2-18:1), cell envelope | H2O + phosphatidyl-L-serine (1-18:1, 2-18:1) → H+ + oleate + 1-acylglycerophosphoserine (18:1) | cell envelope | 3.1.1.5 | PLB2 or PLB3 | 22345606
PI phospholipase B (1-16:0, 2-16:1), cell envelope | 1-phosphatidyl-1D-myo-inositol (1-16:0, 2-16:1) + H2O → H+ + palmitoleate + 1-acylglycerophosphoinositol (16:0) | cell envelope | 3.1.1.5 | PLB3 | 22345606
LPI phospholipase B (16:0), cell envelope | H2O + 1-acylglycerophosphoinositol (16:0) → 2 H+ + palmitate + 1-(sn-glycero-3-phospho)-1D-myo-inositol | cell envelope | 3.1.1.5 | PLB3 | 22345606
PI phospholipase B (1-16:1, 2-16:1), cell envelope | 1-phosphatidyl-1D-myo-inositol (1-16:1, 2-16:1) + H2O → H+ + palmitoleate + 1-acylglycerophosphoinositol (16:1) | cell envelope | 3.1.1.5 | PLB3 | 22345606
LPI phospholipase B (16:1), cell envelope | H2O + 1-acylglycerophosphoinositol (16:1) → 2 H+ + palmitoleate + 1-(sn-glycero-3-phospho)-1D-myo-inositol | cell envelope | 3.1.1.5 | PLB3 | 22345606
PI phospholipase B (1-18:0, 2-16:1), cell envelope | 1-phosphatidyl-1D-myo-inositol (1-18:0, 2-16:1) + H2O → H+ + palmitoleate + 1-acylglycerophosphoinositol (18:0) | cell envelope | 3.1.1.5 | PLB3 | 22345606
LPI phospholipase B (18:0), cell envelope | H2O + 1-acylglycerophosphoinositol (18:0) → 2 H+ + stearate + 1-(sn-glycero-3-phospho)-1D-myo-inositol | cell envelope | 3.1.1.5 | PLB3 | 22345606
PI phospholipase B (1-18:1, 2-16:1), cell envelope | 1-phosphatidyl-1D-myo-inositol (1-18:1, 2-16:1) + H2O → H+ + palmitoleate + 1-acylglycerophosphoinositol (18:1) | cell envelope | 3.1.1.5 | PLB3 | 22345606
LPI phospholipase B (18:1), cell envelope | H2O + 1-acylglycerophosphoinositol (18:1) → 2 H+ + oleate + 1-(sn-glycero-3-phospho)-1D-myo-inositol | cell envelope | 3.1.1.5 | PLB3 | 22345606
PI phospholipase B (1-16:0, 2-18:1), cell envelope | 1-phosphatidyl-1D-myo-inositol (1-16:0, 2-18:1) + H2O → H+ + oleate + 1-acylglycerophosphoinositol (16:0) | cell envelope | 3.1.1.5 | PLB3 | 22345606
PI phospholipase B (1-16:1, 2-18:1), cell envelope | 1-phosphatidyl-1D-myo-inositol (1-16:1, 2-18:1) + H2O → H+ + oleate + 1-acylglycerophosphoinositol (16:1) | cell envelope | 3.1.1.5 | PLB3 | 22345606
PI phospholipase B (1-18:0, 2-18:1), cell envelope | 1-phosphatidyl-1D-myo-inositol (1-18:0, 2-18:1) + H2O → H+ + oleate + 1-acylglycerophosphoinositol (18:0) | cell envelope | 3.1.1.5 | PLB3 | 22345606
PI phospholipase B (1-18:1, 2-18:1), cell envelope | 1-phosphatidyl-1D-myo-inositol (1-18:1, 2-18:1) + H2O → H+ + oleate + 1-acylglycerophosphoinositol (18:1) | cell envelope | 3.1.1.5 | PLB3 | 22345606
PG phospholipase C (1-16:0, 2-16:1), mitochondrial membrane | H2O + phosphatidylglycerol (1-16:0, 2-16:1) → 2 H+ + glycerol 3-phosphate + diglyceride (1-16:0, 2-16:1) | mitochondrial membrane | 3.1.4.- | PGC1 | 22345606
PG phospholipase C (1-16:1, 2-16:1), mitochondrial membrane | H2O + phosphatidylglycerol (1-16:1, 2-16:1) → 2 H+ + glycerol 3-phosphate + diglyceride (1-16:1, 2-16:1) | mitochondrial membrane | 3.1.4.- | PGC1 | 22345606
PG phospholipase C (1-18:0, 2-16:1), mitochondrial membrane | H2O + phosphatidylglycerol (1-18:0, 2-16:1) → 2 H+ + glycerol 3-phosphate + diglyceride (1-18:0, 2-16:1) | mitochondrial membrane | 3.1.4.- | PGC1 | 22345606
PG phospholipase C (1-18:1, 2-16:1), mitochondrial membrane | H2O + phosphatidylglycerol (1-18:1, 2-16:1) → 2 H+ + glycerol 3-phosphate + diglyceride (1-18:1, 2-16:1) | mitochondrial membrane | 3.1.4.- | PGC1 | 22345606
PG phospholipase C (1-16:0, 2-18:1), mitochondrial membrane | H2O + phosphatidylglycerol (1-16:0, 2-18:1) → 2 H+ + glycerol 3-phosphate + diglyceride (1-16:0, 2-18:1) | mitochondrial membrane | 3.1.4.- | PGC1 | 22345606
PG phospholipase C (1-16:1, 2-18:1), mitochondrial membrane | H2O + phosphatidylglycerol (1-16:1, 2-18:1) → 2 H+ + glycerol 3-phosphate + diglyceride (1-16:1, 2-18:1) | mitochondrial membrane | 3.1.4.- | PGC1 | 22345606
CTP:phosphatidate cytidyltransferase | CTP + H+ + phosphatidate ⇌ diphosphate + CDP-diacylglycerol | mitochondrion | 2.7.7.41 | TAM41 | -

Subsystem: Glycerophospholipid metabolism